# De Novo Triacylglycerol Biosynthesis TG(24:1(15Z)/18:1(9Z)/18:2(9Z,12Z)) (SMP0023908, PW024783)

Organism: Homo sapiens
Category: Metabolic

## Summary
A triglyceride (TG, triacylglycerol, TAG, or triacylglyceride) is an ester derived from glycerol and three fatty acids. Triglycerides are the main constituents of body fat in humans and other animals, as well as vegetable fat. They are also present in the blood to enable the bidirectional transference of adipose fat and blood glucose from the liver, and are a major component of human skin oils. (Wikipedia) De novo biosynthesis of triglycerides is also known as the phosphatidic acid pathway, and it is mainly associated with the liver and adipose tissue. All membrane-localized enzymes are coloured dark green in the image. First, dihydroxyacetone phosphate (or glycerone phosphate) from glycolysis is used by the cytosolic enzyme glycerol-3-phosphate dehydrogenase [NAD(+)] to synthesize sn-glycerol 3-phosphate. Second, the mitochondrial outer membrane enzyme glycerol-3-phosphate acyltransferase esterifies an acyl-group to the sn-1 position of sn-glycerol 3-phosphate to form 1-acyl-sn-glycerol 3-phosphate (lysophosphatidic acid or LPA). The next three steps are localized to the endoplasmic reticulum membrane. The enzyme 1-acyl-sn-glycerol-3-phosphate acyltransferase converts LPA into phosphatidic acid (1,2-diacyl-sn-glycerol 3-phosphate) by esterifying an acyl-group to the sn-2 position of the glycerol backbone. Next, magnesium-dependent phosphatidate phosphatase catalyzes the conversion of phosphatidic acid into diacylglycerol. Last, the enzyme diacylglycerol O-acyltransferase synthesizes triacylglycerol from diacylglycerol and a fatty acyl-CoA.

## Reactions
1. NADH + Dihydroxyacetone phosphate + Hydrogen Ion => NAD + Glycerol 3-phosphate; enzyme: Glycerol-3-phosphate dehydrogenase [NAD(+)], cytoplasmic (GPD1)
2. Nervonoyl-CoA + Glycerol 3-phosphate => Coenzyme A + LPA(24:1(15Z)/0:0); enzyme: Glycerol-3-phosphate acyltransferase 1, mitochondrial (GPAM)
3. Oleoyl-CoA + LPA(24:1(15Z)/0:0) => Coenzyme A + PA(24:1(15Z)/18:1(9Z)); enzyme: 1-acyl-sn-glycerol-3-phosphate acyltransferase alpha (AGPAT1)
4. Water + PA(24:1(15Z)/18:1(9Z)) => Phosphate + DG(24:1(15Z)/18:1(9Z)/0:0); enzyme: Phosphatidate phosphatase LPIN1 (LPIN1)
5. Linoleoyl-CoA + DG(24:1(15Z)/18:1(9Z)/0:0) => Coenzyme A + TG(24:1(15Z)/18:1(9Z)/18:2(9Z,12Z)); enzyme: Diacylglycerol O-acyltransferase 1 (DGAT1)

## Linked pathways
Glycolysis via Dihydroxyacetone phosphate

## Proteins
Glycerol-3-phosphate acyltransferase 1, mitochondrial (GPAM, Q9HCL2); Glycerol-3-phosphate dehydrogenase [NAD(+)], cytoplasmic (GPD1, P21695); 1-acyl-sn-glycerol-3-phosphate acyltransferase alpha (AGPAT1, Q99943); Diacylglycerol O-acyltransferase 1 (DGAT1, O75907); Phosphatidate phosphatase LPIN1 (LPIN1, Q14693)

## Metabolites
Coenzyme A; DG(24:1(15Z)/18:1(9Z)/0:0); Dihydroxyacetone phosphate; Glycerol 3-phosphate; Hydrogen Ion; LPA(24:1(15Z)/0:0); Linoleoyl-CoA; NAD; NADH; Nervonoyl-CoA; Oleoyl-CoA; PA(24:1(15Z)/18:1(9Z)); Phosphate; TG(24:1(15Z)/18:1(9Z)/18:2(9Z,12Z)); Water

## References
PMID 18238778, PMID 21873652, PMID 16214399, PMID 8944226, PMID 24549054, PMID 7772607, PMID 14702039, PMID 17974005